A KEGG organism pathway
Organism: Acinetobacter baumannii AB5075-UW (Prokaryotes > Bacteria > other Gammaproteobacteria > Acinetobacter) (part 5 of 7)
Genes are placed on KEGG's reference pathway by orthology. The organism may not use every step.

[Reaction sequence 84 (genes listed for only part of it)]
Step 1: UDP-N-acetyl-alpha-D-glucosamine <=> UDP-N-acetyl-2-amino-2-deoxy-D-glucuronate. UDP-N-acetyl-alpha-D-glucosamine + 2 NAD+ + H2O <=> UDP-N-acetyl-2-amino-2-deoxy-D-glucuronate + 2 NADH + 2 H+ (R00421, EC 1.1.1.136). Catalysed by UDP-N-acetyl-D-glucosamine/UDP-N-acetyl-D-galactosamine dehydrogenase: ABUW_3830.
Step 2: UDP-N-acetyl-2-amino-2-deoxy-D-glucuronate <=> UDP-N-acetyl-D-galactosaminuronic acid. Reaction R08706. No gene is listed for this step.
Step 3: From the substrate of step 1: UDP-N-acetyl-alpha-D-glucosamine <=> UDP-N-acetyl-D-galactosamine. Reaction R00418. No gene is listed for this step.
Step 4: UDP-N-acetyl-D-galactosamine <=> UDP-N-acetyl-D-galactosaminuronic acid. UDP-N-acetyl-D-galactosamine + 2 NAD+ + H2O <=> UDP-N-acetyl-D-galactosaminuronic acid + 2 NADH + 2 H+ (R06894, EC 1.1.1.-). Catalysed by UDP-N-acetyl-D-glucosamine/UDP-N-acetyl-D-galactosamine dehydrogenase: ABUW_3830.

[Reaction sequence 85 (genes listed for only part of it)]
Step 1: S,S-Dimethyl-beta-propiothetin <=> 3-(Methylthio)propanoate. Reaction R10333. No gene is listed for this step.
Step 2: 3-(Methylthio)propanoate <=> 3-(Methylthio)propanoyl-CoA. ATP + 3-(Methylthio)propanoate + CoA <=> AMP + Diphosphate + 3-(Methylthio)propanoyl-CoA (R10820, EC 6.2.1.44). Catalysed by 3-(methylthio)propionyl---CoA ligase: ABUW_3291.
Step 3: 3-(Methylthio)propanoyl-CoA <=> 3-(Methylthio)acryloyl-CoA. 3-(Methylthio)propanoyl-CoA + Acceptor <=> 3-(Methylthio)acryloyl-CoA + Reduced acceptor (R11130, EC 1.3.99.41). Catalysed by 3-(methylsulfanyl)propanoyl-CoA dehydrogenase: ABUW_0374, acdA (ABUW_0605), acdB1 (ABUW_0606).
Step 4: 3-(Methylthio)acryloyl-CoA <=> Methanethiol + Acetaldehyde. Reaction R10936. No gene is listed for this step.

[Further reactions]
(25R)-3alpha,7alpha,12alpha-Trihydroxy-5beta-cholestan-26-oyl-CoA <=> (25S)-3alpha,7alpha,12alpha-Trihydroxy-5beta-cholestan-26-oyl-CoA (R08734, EC 5.1.99.4). Catalysed by alpha-methylacyl-CoA racemase: ABUW_0640.
(25R)-3alpha,7alpha-Dihydroxy-5beta-cholestanoyl-CoA <=> (25S)-3alpha,7alpha-Dihydroxy-5beta-cholestanoyl-CoA (R08739, EC 5.1.99.4). Catalysed by alpha-methylacyl-CoA racemase: ABUW_0640.
3-Oxopropanoate <=> 3-Hydroxypropanoate. 3-Hydroxypropanoate + NADP+ <=> 3-Oxopropanoate + NADPH + H+ (R09289, EC 1.1.1.-). Catalysed by 3-hydroxy acid dehydrogenase / malonic semialdehyde reductase: ABUW_1038.
3-Hydroxypropionyl-CoA <=> Propenoyl-CoA. 3-Hydroxypropionyl-CoA <=> Propenoyl-CoA + H2O (R03045, EC 4.2.1.17). Catalysed by enoyl-CoA hydratase: dcaE, caiD, ABUW_3779; 3-hydroxyacyl-CoA dehydrogenase / enoyl-CoA hydratase / 3-hydroxybutyryl-CoA epimerase: ABUW_0637; 3-hydroxyacyl-CoA dehydrogenase / enoyl-CoA hydratase / 3-hydroxybutyryl-CoA epimerase / enoyl-CoA isomerase: fadB.
Propanoyl-CoA <=> (S)-Methylmalonyl-CoA. ATP + Propanoyl-CoA + HCO3- <=> ADP + Orthophosphate + (S)-Methylmalonyl-CoA (R01859, EC 6.4.1.3). Catalysed by acetyl-CoA/propionyl-CoA/long-chain acyl-CoA carboxylase, biotin carboxylase, biotin carboxyl carrier protein: bccA.
3-Oxo-OPC8-CoA <=> OPC6-CoA. OPC6-CoA + Acetyl-CoA <=> CoA + 3-Oxo-OPC8-CoA (R07891, EC 2.3.1.16). Catalysed by acetyl-CoA acyltransferase: fadA.
3-Oxo-OPC6-CoA <=> OPC4-CoA. OPC4-CoA + Acetyl-CoA <=> CoA + 3-Oxo-OPC6-CoA (R07895, EC 2.3.1.16). Catalysed by acetyl-CoA acyltransferase: fadA.
3-Oxo-OPC4-CoA <=> (+)-7-Isojasmonic acid CoA. (+)-7-Isojasmonic acid CoA + Acetyl-CoA <=> CoA + 3-Oxo-OPC4-CoA (R07899, EC 2.3.1.16). Catalysed by acetyl-CoA acyltransferase: fadA.
2-Oxoglutarate <=> L-Glutamate. L-Glutamate + NADP+ + H2O <=> 2-Oxoglutarate + Ammonia + NADPH + H+ (R00248, EC 1.4.1.13, 1.4.1.3, 1.4.1.4). Catalysed by glutamate dehydrogenase (NAD(P)+): gdh (ABUW_0350); glutamate dehydrogenase (NADP+): gdhA (ABUW_2869); glutamate synthase (NADPH) large chain: gltB (ABUW_0298); glutamate synthase (NADPH) small chain: gltD (ABUW_0299).
D-Erythrose 4-phosphate + Glycerone phosphate <=> Sedoheptulose 1,7-bisphosphate. Sedoheptulose 1,7-bisphosphate <=> Glycerone phosphate + D-Erythrose 4-phosphate (R01829, EC 4.1.2.13). Catalysed by fructose-bisphosphate aldolase, class II: fba.
5'-Methylthioadenosine <=> 5-Methylthio-D-ribose. 5'-Methylthioadenosine + H2O <=> Adenine + 5-Methylthio-D-ribose (R01401, EC 3.2.2.9). Catalysed by adenosylhomocysteine nucleosidase: mtnN (ABUW_3145), ABUW_3859.
5'-Methylthioadenosine <=> S-Methyl-5-thio-D-ribose 1-phosphate. 5'-Methylthioadenosine + Orthophosphate <=> Adenine + S-Methyl-5-thio-D-ribose 1-phosphate (R01402, EC 2.4.2.28). Catalysed by purine-nucleoside/S-methyl-5'-thioadenosine phosphorylase / adenosine deaminase: ABUW_3085.
4-Methylthio-2-oxobutanoic acid <=> L-Methionine. 4-Methylthio-2-oxobutanoic acid + L-Glutamate <=> L-Methionine + 2-Oxoglutarate (R07396, EC 2.6.1.57). Catalysed by aromatic-amino-acid transaminase: araT.
5-Oxopentanoate <=> Glutarate. 5-Oxopentanoate + NAD+ + H2O <=> Glutarate + NADH + H+ (R02401, EC 1.2.1.20). Catalysed by succinate-semialdehyde dehydrogenase / glutarate-semialdehyde dehydrogenase: gabD1, gabD2, gabD3.
Glutarate <=> Glutaryl-CoA. Glutarate + Succinyl-CoA <=> Glutaryl-CoA + Succinate (R13035, EC 2.8.3.-). Catalysed by glutaryl-CoA transferase: caiB1 (ABUW_2477), caiB2 (ABUW_3212).
Glutaryl-CoA <=> Crotonoyl-CoA. Glutaryl-CoA + Electron-transferring flavoprotein <=> Crotonoyl-CoA + Reduced electron-transferring flavoprotein + CO2 (R02488, EC 1.3.8.6). Catalysed by glutaryl-CoA dehydrogenase: gcdH (ABUW_3214).
Chorismate <=> Isochorismate (R01717, EC 5.4.4.2). Catalysed by isochorismate synthase: basJ (ABUW_1188).
L-Lysine <=> D-Lysine (R00460, EC 5.1.1.10). Catalysed by amino-acid racemase: ABUW_1519.
Hydroxypyruvate <=> D-Glycerate. D-Glycerate + NAD+ <=> Hydroxypyruvate + NADH + H+ (R01388, EC 1.1.1.81). Catalysed by glyoxylate/hydroxypyruvate/2-ketogluconate reductase: tkrA (ABUW_1449).
D-Glycerate <=> 2-Phospho-D-glycerate. D-Glycerate + ATP <=> 2-Phospho-D-glycerate + ADP (R08572, EC 2.7.1.165). Catalysed by glycerate 2-kinase: ABUW_0943.
2-Phosphoglycolate <=> Glycolate. 2-Phosphoglycolate + H2O <=> Glycolate + Orthophosphate (R01334, EC 3.1.3.18). Catalysed by phosphoglycolate phosphatase: ABUW_0083, ABUW_3104, ABUW_3475, gph (ABUW_3604).
Hydroxypyruvate <=> D-Glycerate. D-Glycerate + NADP+ <=> Hydroxypyruvate + NADPH + H+ (R01392, EC 1.1.1.79, 1.1.1.81). Catalysed by glyoxylate/hydroxypyruvate/2-ketogluconate reductase: tkrA.
Glycine <=> Ammonia. Glycine + Tetrahydrofolate + NAD+ <=> 5,10-Methylenetetrahydrofolate + Ammonia + CO2 + NADH + H+ (R01221, EC 1.4.1.27). Catalysed by dihydrolipoyl dehydrogenase: ABUW_0513, lpdA1, lpdA2; glycine cleavage system H protein: gcvH (ABUW_2283).
Uridine <=> alpha-D-Ribose 1-phosphate. Uridine + Orthophosphate <=> Uracil + alpha-D-Ribose 1-phosphate (R01876, EC 2.4.2.2). Catalysed by purine/pyrimidine-nucleoside phosphorylase: ABUW_3555.
D-Ribulose 1-phosphate <=> Glycerone phosphate. D-Ribulose 1-phosphate <=> Glycerone phosphate + Glycolaldehyde (R12696, EC 4.1.2.17). Catalysed by L-fuculose-phosphate aldolase: ABUW_3681.
Demethylmenaquinol <=> Menaquinol. Demethylmenaquinol + S-Adenosyl-L-methionine <=> Menaquinol + S-Adenosyl-L-homocysteine (R09736, EC 2.1.1.163). Catalysed by demethylmenaquinone methyltransferase / 2-methoxy-6-polyprenyl-1,4-benzoquinol methylase: ubiE.
UDP-glucose <=> UDP-glucuronate. UDP-glucose + H2O + 2 NAD+ <=> UDP-glucuronate + 2 NADH + 2 H+ (R00286, EC 1.1.1.22). Catalysed by UDPglucose 6-dehydrogenase: ABUW_3818.
trans-Cinnamate <=> cis-3-(3-Carboxyethenyl)-3,5-cyclohexadiene-1,2-diol. trans-Cinnamate + Oxygen + NADH + H+ <=> cis-3-(3-Carboxyethenyl)-3,5-cyclohexadiene-1,2-diol + NAD+ (R06783, EC 1.14.12.19). Catalysed by 3-phenylpropionate/trans-cinnamate dioxygenase ferredoxin reductase component: ABUW_2948.
3,4-Dihydroxy-L-phenylalanine <=> 4,5-seco-Dopa. 3,4-Dihydroxy-L-phenylalanine + Oxygen <=> 4,5-seco-Dopa (R08836, EC 1.13.11.-). Catalysed by 4,5-DOPA dioxygenase extradiol: ABUW_2867.
Coproporphyrin III <=> Fe-coproporphyrin III. Fe-coproporphyrin III + 2 H+ <=> Coproporphyrin III + Fe2+ (R11329, EC 4.99.1.9). Catalysed by protoporphyrin/coproporphyrin ferrochelatase: hemH.
3-Hydroxy-L-kynurenine <=> 3-Hydroxyanthranilate. 3-Hydroxy-L-kynurenine + H2O <=> 3-Hydroxyanthranilate + L-Alanine (R02668, EC 3.7.1.3). Catalysed by kynureninase: kynU (ABUW_1756).
D-Mannose 6-phosphate <=> D-Mannose 1-phosphate (R01818, EC 5.4.2.8). Catalysed by phosphomannomutase: manB (ABUW_3815); phosphomannomutase / phosphoglucomutase: algC.
L-Galactose <=> L-Galactono-1,4-lactone. L-Galactose + NAD+ <=> L-Galactono-1,4-lactone + NADH + H+ (R07675, EC 1.1.1.122). Catalysed by D-threo-aldose 1-dehydrogenase: ABUW_1480.
Oxaloacetate <=> L-Aspartate. L-Aspartate + 2-Oxoglutarate <=> Oxaloacetate + L-Glutamate (R00355, EC 2.6.1.1). Catalysed by aspartate aminotransferase: aspC.
Pyruvate <=> L-Alanine. L-Alanine + 2-Oxoglutarate <=> Pyruvate + L-Glutamate (R00258, EC 2.6.1.2). Catalysed by alanine-synthesizing transaminase: ABUW_2357.
Anthraniloyl-CoA <=> 2-Methylquinolin-4-ol. Anthraniloyl-CoA + 2 Malonyl-CoA <=> 2-Methylquinolin-4-ol + 3 CO2 + 3 CoA (R12049, EC 2.3.1.-). Catalysed by acyl carrier protein: acpP (ABUW_3107).
Indoleglycerol phosphate <=> Indole. Indoleglycerol phosphate <=> Indole + D-Glyceraldehyde 3-phosphate (R02340, EC 4.2.1.20). Catalysed by tryptophan synthase alpha chain: trpA; tryptophan synthase beta chain: trpB1, trpB2.
Acetate <=> Acetyl-CoA. ATP + Acetate + CoA <=> AMP + Diphosphate + Acetyl-CoA (R00235, EC 6.2.1.1). Catalysed by acetyl-CoA synthetase: acsA (ABUW_0175), ABUW_1574, ABUW_3781.
5,10-Methylenetetrahydrofolate <=> 5-Methyltetrahydrofolate. 5-Methyltetrahydrofolate + NAD+ <=> 5,10-Methylenetetrahydrofolate + NADH + H+ (R07168, EC 1.5.1.54). Catalysed by methylenetetrahydrofolate reductase (NADH): metF (ABUW_1223), ABUW_1945.
D-Glyceraldehyde 3-phosphate <=> 3-Phospho-D-glycerate. D-Glyceraldehyde 3-phosphate + NADP+ + H2O <=> 3-Phospho-D-glycerate + NADPH + H+ (R01058, EC 1.2.1.9). Catalysed by glyceraldehyde-3-phosphate dehydrogenase (NADP+): gapN (ABUW_3390).
2-[(2-Aminoethylcarbamoyl)methyl]-2-hydroxybutanedioate <=> 2-[(L-Alanin-3-ylcarbamoyl)methyl]-3-(2-aminoethylcarbamoyl)-2-hydroxypropanoate. ATP + 2-[(2-Aminoethylcarbamoyl)methyl]-2-hydroxybutanedioate + L-2,3-Diaminopropanoate <=> AMP + Diphosphate + 2-[(L-Alanin-3-ylcarbamoyl)methyl]-3-(2-aminoethylcarbamoyl)-2-hydroxypropanoate (R12311, EC 6.3.2.55). Catalysed by 2-[(L-alanin-3-ylcarbamoyl)methyl]-3-(2-aminoethylcarbamoyl)-2-hydroxypropanoate/diaminobutyryl-citryl-ethanolamine synthase: ABUW_2186.
2-[(L-Alanin-3-ylcarbamoyl)methyl]-3-(2-aminoethylcarbamoyl)-2-hydroxypropanoate <=> Staphyloferrin B. ATP + 2-[(L-Alanin-3-ylcarbamoyl)methyl]-3-(2-aminoethylcarbamoyl)-2-hydroxypropanoate + 2-Oxoglutarate <=> AMP + Diphosphate + Staphyloferrin B (R12312, EC 6.3.2.56). Catalysed by staphyloferrin B/achromobactin synthase: ABUW_2185.
Thiamin monophosphate <=> Thiamine. Thiamin monophosphate + H2O <=> Thiamine + Orthophosphate (R02135, EC 3.1.3.100). Catalysed by ribosome biogenesis GTPase / thiamine phosphate phosphatase: engC (ABUW_3368).
L-Threonine <=> 2-Oxobutanoate. L-Threonine <=> 2-Oxobutanoate + Ammonia (R00996, EC 4.3.1.19). Catalysed by threonine dehydratase: ilvA2 (ABUW_0706), ilvA1 (ABUW_1806).
S-Adenosyl-L-homocysteine <=> S-Ribosyl-L-homocysteine. S-Adenosyl-L-homocysteine + H2O <=> S-Ribosyl-L-homocysteine + Adenine (R00194, EC 3.2.2.9). Catalysed by adenosylhomocysteine nucleosidase: mtnN, ABUW_3859.
7,8-Dihydroneopterin 3'-triphosphate <=> 6-Pyruvoyltetrahydropterin. 7,8-Dihydroneopterin 3'-triphosphate <=> 6-Pyruvoyltetrahydropterin + Triphosphate (R04286, EC 4.2.3.12). Catalysed by 6-pyruvoyltetrahydropterin/6-carboxytetrahydropterin synthase: ABUW_2248.
Ammonia <=> L-Glutamine. ATP + L-Glutamate + Ammonia <=> ADP + Orthophosphate + L-Glutamine (R00253, EC 6.3.1.2). Catalysed by glutamine synthetase: glnA (ABUW_1207).
Very-long-chain acyl-CoA <=> Very-long-chain alpha-carboxyacyl-CoA. ATP + Very-long-chain acyl-CoA + HCO3- <=> ADP + Orthophosphate + Very-long-chain alpha-carboxyacyl-CoA (R13256, EC 6.4.1.-). Catalysed by acetyl-CoA/propionyl-CoA/long-chain acyl-CoA carboxylase, biotin carboxylase, biotin carboxyl carrier protein: bccA.
Trehalose mycolic-beta-ketoester <=> Trehalose monomycolate. Trehalose monomycolate + NADP+ <=> Trehalose mycolic-beta-ketoester + NADPH + H+ (R13276). Catalysed by mycolic acid reductase: ABUW_1897.
(2R)-3-Sulfolactate <=> 3-Sulfopyruvate. (2R)-3-Sulfolactate + NAD+ <=> 3-Sulfopyruvate + NADH + H+ (R07136, EC 1.1.1.37). Catalysed by malate dehydrogenase: mdh.
L-Aspartate 4-semialdehyde <=> L-2,4-Diaminobutanoate. L-Glutamate + L-Aspartate 4-semialdehyde <=> 2-Oxoglutarate + L-2,4-Diaminobutanoate (R06977, EC 2.6.1.76). Catalysed by diaminobutyrate-2-oxoglutarate transaminase: dat (ABUW_1109).
Propanoyl-CoA <=> Propenoyl-CoA. Electron-transferring flavoprotein + Propanoyl-CoA <=> Reduced electron-transferring flavoprotein + Propenoyl-CoA (R04432, EC 1.3.8.1). Catalysed by butyryl-CoA dehydrogenase: ABUW_3780.
3-Oxopropanoate <=> Acetyl-CoA. 3-Oxopropanoate + CoA + NAD+ <=> Acetyl-CoA + CO2 + NADH + H+ (R00705, EC 1.2.1.18, 1.2.1.27). Catalysed by malonate-semialdehyde dehydrogenase (acetylating) / methylmalonate-semialdehyde dehydrogenase: mmsA2 (ABUW_1464), mmsA1 (ABUW_3783).
3-Oxopropanoate <=> Acetyl-CoA. 3-Oxopropanoate + CoA + NADP+ <=> Acetyl-CoA + CO2 + NADPH + H+ (R00706, EC 1.2.1.18). Catalysed by malonate-semialdehyde dehydrogenase (acetylating) / methylmalonate-semialdehyde dehydrogenase: mmsA2, mmsA1.
Reduced FMN <=> FMN. Reduced FMN + NAD+ <=> FMN + NADH + H+ (R05705, EC 1.5.1.36). Catalysed by flavin-dependent trigonelline monooxygenase, reductase component: ABUW_2498; 4-hydroxyphenylacetate 3-hydroxylase, reductase component: ABUW_1865.
5-Carboxymethyl-2-hydroxymuconate <=> 5-Carboxy-2-oxohept-3-enedioate (R04379, EC 5.3.3.10). Catalysed by 5-carboxymethyl-2-hydroxymuconate isomerase: hpcD (ABUW_1626).
Acetoacetate <=> (R)-3-Hydroxybutanoate. (R)-3-Hydroxybutanoate + NAD+ <=> Acetoacetate + NADH + H+ (R01361, EC 1.1.1.30). Catalysed by 3-hydroxybutyrate dehydrogenase: bdhA (ABUW_2092).
1-Dephospho-KDO2-lipid A <=> 1-PEtN-KDO2-lipid A. Phosphatidylethanolamine + 1-Dephospho-KDO2-lipid A <=> Diacylglycerol + 1-PEtN-KDO2-lipid A (R12202, EC 2.7.8.43). Catalysed by lipid A ethanolaminephosphotransferase: pmrC (ABUW_0827).
GTP <=> (8S)-3',8-Cyclo-7,8-dihydroguanosine 5'-triphosphate. GTP + S-Adenosyl-L-methionine + Reduced acceptor <=> (8S)-3',8-Cyclo-7,8-dihydroguanosine 5'-triphosphate + 5'-Deoxyadenosine + L-Methionine + Acceptor (R09394, EC 4.1.99.22). Catalysed by GTP 3',8-cyclase: moaA (ABUW_1709).
Precursor Z <=> Molybdopterin. Precursor Z + 2 Thiocarboxy-[sulfur-carrier protein] <=> Molybdopterin + 2 Sulfur-carrier protein (R09395, EC 2.8.1.12). Catalysed by molybdopterin synthase catalytic subunit: moaE (ABUW_1711).
Adenylated molybdopterin <=> Molybdoenzyme molybdenum cofactor. Adenylated molybdopterin + Molybdate <=> Molybdoenzyme molybdenum cofactor + AMP + H2O (R09735, EC 2.10.1.1). Catalysed by molybdopterin molybdotransferase: ABUW_1713.
Uracil <=> (Z)-3-Ureidoacrylate peracid. Uracil + Reduced FMN + Oxygen <=> (Z)-3-Ureidoacrylate peracid + FMN (R09936, EC 1.14.99.46). Catalysed by flavin reductase: ABUW_3196.
L-Serine <=> Pyruvate. L-Serine <=> Pyruvate + Ammonia (R00220, EC 4.3.1.17, 4.3.1.19). Catalysed by L-serine dehydratase: sdaA (ABUW_2537); threonine dehydratase: ilvA2, ilvA1.
8-Amino-7-(carboxyamino)nonanoate <=> Dethiobiotin. 8-Amino-7-(carboxyamino)nonanoate + ATP <=> Dethiobiotin + ADP + Orthophosphate (R12934, EC 6.3.3.3). Catalysed by dethiobiotin synthetase: bioD.
1D-myo-Inositol 3-phosphate <=> myo-Inositol. 1D-myo-Inositol 3-phosphate + H2O <=> myo-Inositol + Orthophosphate (R01187, EC 3.1.3.25). Catalysed by myo-inositol-1(or 4)-monophosphatase: suhB (ABUW_0380).
(S)-Malate <=> Pyruvate + CO2. (S)-Malate + NADP+ <=> Pyruvate + CO2 + NADPH + H+ (R00216, EC 1.1.1.40). Catalysed by malate dehydrogenase (oxaloacetate-decarboxylating)(NADP+): ABUW_1220.
Dihydrolipoylprotein <=> Lipoylprotein. Dihydrolipoylprotein + NAD+ <=> Lipoylprotein + NADH + H+ (R03815, EC 1.8.1.4). Catalysed by dihydrolipoyl dehydrogenase: ABUW_0513, lpdA1, lpdA2.
sn-Glycerol 3-phosphate <=> 1-Acyl-sn-glycerol 3-phosphate. sn-Glycerol 3-phosphate + Acyl-CoA <=> 1-Acyl-sn-glycerol 3-phosphate + CoA (R00851, EC 2.3.1.15). Catalysed by glycerol-3-phosphate O-acyltransferase: plsB (ABUW_0395).
1,2-Diacyl-sn-glycerol <=> Triacylglycerol. Triacylglycerol + CoA <=> 1,2-Diacyl-sn-glycerol + Acyl-CoA (R02251, EC 2.3.1.20). Catalysed by wax synthase / diacylglycerol O-acyltransferase: wax-dgaT (ABUW_0721).
(S)-1-Pyrroline-5-carboxylate <=> L-Proline. L-Proline + NAD+ <=> (S)-1-Pyrroline-5-carboxylate + NADH + H+ (R01248, EC 1.5.1.2). Catalysed by pyrroline-5-carboxylate reductase: ABUW_2688, proC.
Prephenate <=> 3-(4-Hydroxyphenyl)pyruvate. Prephenate + NAD+ <=> 3-(4-Hydroxyphenyl)pyruvate + CO2 + NADH + H+ (R01728, EC 1.3.1.12). Catalysed by cyclohexadieny/prephenate dehydrogenase / 3-phosphoshikimate 1-carboxyvinyltransferase: ABUW_1366.
L-Ornithine <=> D-Ornithine (R00672, EC 5.1.1.10). Catalysed by amino-acid racemase: ABUW_1519.
L-Arogenate <=> L-Phenylalanine. L-Arogenate <=> L-Phenylalanine + H2O + CO2 (R00691, EC 4.2.1.51). Catalysed by chorismate mutase / prephenate dehydratase: pheA.
GDP-4-amino-4,6-dideoxy-alpha-D-mannose <=> GDP-4-acetamido-4,6-dideoxy-alpha-D-mannose. Acetyl-CoA + GDP-4-amino-4,6-dideoxy-alpha-D-mannose <=> CoA + GDP-4-acetamido-4,6-dideoxy-alpha-D-mannose (R10514, EC 2.3.1.227). Catalysed by GDP-perosamine N-acetyltransferase: ABUW_3822.
D-Glucose 1-phosphate <=> D-Glucose 6-phosphate (R08639, EC 5.4.2.2). Catalysed by phosphomannomutase / phosphoglucomutase: algC.
Hexadecanoic acid <=> Palmitoyl-CoA. ATP + Hexadecanoic acid + CoA <=> AMP + Palmitoyl-CoA + Diphosphate (R01280, EC 6.2.1.3). Catalysed by long-chain-fatty-acid---CoA ligase: fadD (ABUW_3689).
Ubiquinone + NADH + H+ => Ubiquinol + NAD+. Ubiquinone + NADH + H+ + 4 H+ <=> Ubiquinol + NAD+ + 4 H+ (R11945, EC 7.1.1.2). Catalysed by NADH-quinone oxidoreductase subunit A: nuoA (ABUW_3177); NADH-quinone oxidoreductase subunit B: nuoB (ABUW_3176); NADH-quinone oxidoreductase subunit E: nuoE (ABUW_3174); NADH-quinone oxidoreductase subunit F: nuoF (ABUW_3173); NADH-quinone oxidoreductase subunit G: nuoG (ABUW_3172); NADH-quinone oxidoreductase subunit H: nuoH (ABUW_3171); NADH-quinone oxidoreductase subunit I: nuoI (ABUW_3170); NADH-quinone oxidoreductase subunit J: nuoJ (ABUW_3169); NADH-quinone oxidoreductase subunit K: nuoK (ABUW_3168); NADH-quinone oxidoreductase subunit L: nuoL (ABUW_3167); NADH-quinone oxidoreductase subunit M: nuoM (ABUW_3166); NADH-quinone oxidoreductase subunit N: nuoN (ABUW_3165); NADH-quinone oxidoreductase subunit C/D: nuoCD (ABUW_3175).
D-Ribose 5-phosphate <=> 5-Phospho-alpha-D-ribose 1-diphosphate. ATP + D-Ribose 5-phosphate <=> AMP + 5-Phospho-alpha-D-ribose 1-diphosphate (R01049, EC 2.7.6.1). Catalysed by ribose-phosphate pyrophosphokinase: ABUW_1942, prs (ABUW_3097).
2-Oxoadipate <=> Glutaryl-CoA. 2-Oxoadipate + CoA + NAD+ <=> Glutaryl-CoA + CO2 + NADH + H+ (R01933, EC 1.2.1.-). Catalysed by dihydrolipoyl dehydrogenase: ABUW_0513, lpdA1, lpdA2; 2-oxoglutarate dehydrogenase E2 component (dihydrolipoamide succinyltransferase): sucB.
3-Dehydroshikimate <=> 3,4-Dihydroxybenzoate. 3-Dehydroshikimate <=> 3,4-Dihydroxybenzoate + H2O (R01627, EC 4.2.1.118). Catalysed by 3-dehydroshikimate dehydratase: quiC (ABUW_1841).
Cadaverine <=> N-Hydroxycadaverine. Cadaverine + FADH2 + Oxygen <=> N-Hydroxycadaverine + FAD + H2O (R13598, EC 1.14.13.-). Catalysed by putrescine/cadaverine/1,3-diaminopropane N-hydroxylase: basC (ABUW_1178), ABUW_2188.
Malonyl-[acyl-carrier protein] + Hexadecanoyl-[acp] <=> 3-Oxostearoyl-[acp]. Hexadecanoyl-[acp] + Malonyl-[acyl-carrier protein] <=> 3-Oxostearoyl-[acp] + Acyl-carrier protein + CO2 (R07762, EC 2.3.1.41). Catalysed by 3-oxoacyl-[acyl-carrier-protein] synthase I: fabB.
3-Oxostearoyl-[acp] <=> (3R)-3-Hydroxyoctadecanoyl-[acyl-carrier protein]. 3-Oxostearoyl-[acp] + NADPH + H+ <=> (3R)-3-Hydroxyoctadecanoyl-[acyl-carrier protein] + NADP+ (R07763, EC 1.1.1.100). Catalysed by 3-oxoacyl-[acyl-carrier protein] reductase: ABUW_1675, ABUW_1863, ABUW_2413, fabG.
(3R)-3-Hydroxyoctadecanoyl-[acyl-carrier protein] <=> (2E)-Octadecenoyl-[acp]. (3R)-3-Hydroxyoctadecanoyl-[acyl-carrier protein] <=> (2E)-Octadecenoyl-[acp] + H2O (R07764, EC 2.3.1.-, 4.2.1.-). Catalysed by 3-hydroxyacyl-[acyl-carrier-protein] dehydratase: fabZ.
(2E)-Octadecenoyl-[acp] <=> Octadecanoyl-[acyl-carrier protein]. (2E)-Octadecenoyl-[acp] + NADH + H+ <=> Octadecanoyl-[acyl-carrier protein] + NAD+ (R07765, EC 1.3.1.9). Catalysed by enoyl-[acyl-carrier protein] reductase I: fabI.
Retinol <=> Retinal. Retinol + NAD+ <=> Retinal + NADH + H+ (R02124, EC 1.1.1.1). Catalysed by S-(hydroxymethyl)glutathione dehydrogenase / alcohol dehydrogenase: adhC (ABUW_2057).
CoA <=> Acyl-carrier protein. CoA + Apo-[acyl-carrier protein] <=> Adenosine 3',5'-bisphosphate + Acyl-carrier protein (R01625, EC 2.7.8.7, 2.7.8.-). Catalysed by enterobactin synthetase component D / holo-[acyl-carrier protein] synthase: basI (ABUW_1187); 4'-phosphopantetheinyl transferase: ABUW_3372, ABUW_3766.
Pantetheine 4'-phosphate <=> Dephospho-CoA. Dephospho-CoA + H2O <=> Pantetheine 4'-phosphate + AMP (R03036, EC 3.6.1.9). Catalysed by nucleoside triphosphate diphosphatase: ABUW_3300.
Acetoacetyl-CoA <=> Acetoacetate. Succinyl-CoA + Acetoacetate <=> Succinate + Acetoacetyl-CoA (R00410, EC 2.8.3.5). Catalysed by 3-oxoacid CoA-transferase subunit A: atoD (ABUW_2096); 3-oxoacid CoA-transferase subunit B: atoA (ABUW_2097).
Acetoacetyl-CoA <=> (S)-3-Hydroxybutanoyl-CoA. (S)-3-Hydroxybutanoyl-CoA + NADP+ <=> Acetoacetyl-CoA + NADPH + H+ (R01976, EC 1.1.1.157). Catalysed by 3-hydroxybutyryl-CoA dehydrogenase: dcaH, paaC.
(S)-3-Hydroxybutanoyl-CoA <=> (R)-3-Hydroxybutanoyl-CoA (R03276, EC 5.1.2.3). Catalysed by 3-hydroxyacyl-CoA dehydrogenase / enoyl-CoA hydratase / 3-hydroxybutyryl-CoA epimerase: ABUW_0637; 3-hydroxyacyl-CoA dehydrogenase / enoyl-CoA hydratase / 3-hydroxybutyryl-CoA epimerase / enoyl-CoA isomerase: fadB.
(R)-3-Hydroxybutanoyl-CoA <=> Poly-beta-hydroxybutyrate. n (R)-3-Hydroxybutanoyl-CoA <=> Poly-beta-hydroxybutyrate + n CoA (R04254, EC 2.3.1.304). Catalysed by poly[(R)-3-hydroxyalkanoate] polymerase subunit PhaC: ABUW_1476.
3-Oxopropanoate <=> beta-Alanine. L-Alanine + 3-Oxopropanoate <=> Pyruvate + beta-Alanine (R00907, EC 2.6.1.18). Catalysed by beta-alanine--pyruvate transaminase: ABUW_1463.
3-Oxopropanoate <=> beta-Alanine. beta-Alanine + 2-Oxoglutarate <=> 3-Oxopropanoate + L-Glutamate (R00908, EC 2.6.1.19). Catalysed by 4-aminobutyrate aminotransferase: gabT.
Propanoyl-CoA <=> Propanoyl phosphate. Propanoyl-CoA + Orthophosphate <=> Propanoyl phosphate + CoA (R00921, EC 2.3.1.8). Catalysed by phosphate acetyltransferase: pta.
Propanoyl-CoA <=> 2-Methylacetoacetyl-CoA. Propanoyl-CoA + Acetyl-CoA <=> CoA + 2-Methylacetoacetyl-CoA (R00927, EC 2.3.1.16). Catalysed by acetyl-CoA acyltransferase: fadA.
2,5-Dichloro-4-oxohex-2-enedioate <=> 2,5-Dichloro-carboxymethylenebut-2-en-4-olide. 2,5-Dichloro-carboxymethylenebut-2-en-4-olide + H2O <=> 2,5-Dichloro-4-oxohex-2-enedioate (R06835, EC 3.1.1.45). Catalysed by carboxymethylenebutenolidase: ABUW_2089.
Fumarate <=> L-Aspartate. L-Aspartate <=> Fumarate + Ammonia (R00490, EC 4.3.1.1). Catalysed by aspartate ammonia-lyase: aspA (ABUW_2104).
L-Glutamate <=> L-Glutamine. L-Glutamine + H2O <=> L-Glutamate + Ammonia (R00256, EC 3.5.1.2, 3.5.1.38, 6.3.5.5). Catalysed by glutaminase: ABUW_2936; carbamoyl-phosphate synthase large subunit: carB; carbamoyl-phosphate synthase small subunit: carA; glutamin-(asparagin-)ase: aspQ (ABUW_2359).
L-Glutamate <=> D-Glutamate (R00260, EC 5.1.1.3). Catalysed by glutamate racemase: murI1 (ABUW_0084), murI2 (ABUW_3500).
2-Oxoglutarate <=> L-Glutamate. 2 L-Glutamate + NADP+ <=> L-Glutamine + 2-Oxoglutarate + NADPH + H+ (R00114, EC 1.4.1.13). Catalysed by glutamate synthase (NADPH) large chain: gltB; glutamate synthase (NADPH) small chain: gltD.
L-Glutamate <=> (S)-1-Pyrroline-5-carboxylate. (S)-1-Pyrroline-5-carboxylate + NAD+ + 2 H2O <=> L-Glutamate + NADH + H+ (R00707, EC 1.2.1.88). Catalysed by RHH-type transcriptional regulator, proline utilization regulon repressor / proline dehydrogenase / delta 1-pyrroline-5-carboxylate dehydrogenase: putA.
2-Oxoglutarate <=> L-Glutamate. L-Glutamate + NAD+ + H2O <=> 2-Oxoglutarate + Ammonia + NADH + H+ (R00243, EC 1.4.1.3). Catalysed by glutamate dehydrogenase (NAD(P)+): gdh.
Glyoxylate <=> Glycolate. Glycolate + NADP+ <=> Glyoxylate + NADPH + H+ (R00465, EC 1.1.1.79). Catalysed by glyoxylate/hydroxypyruvate/2-ketogluconate reductase: tkrA.
(4R)-4-Hydroxy-2-oxoglutarate <=> L-erythro-4-Hydroxyglutamate. L-erythro-4-Hydroxyglutamate + 2-Oxoglutarate <=> (4R)-4-Hydroxy-2-oxoglutarate + L-Glutamate (R05052, EC 2.6.1.1). Catalysed by aspartate aminotransferase: aspC.
L-erythro-4-Hydroxyglutamate <=> L-1-Pyrroline-3-hydroxy-5-carboxylate. L-1-Pyrroline-3-hydroxy-5-carboxylate + NAD+ + 2 H2O <=> L-erythro-4-Hydroxyglutamate + NADH + H+ (R04444, EC 1.2.1.88). Catalysed by RHH-type transcriptional regulator, proline utilization regulon repressor / proline dehydrogenase / delta 1-pyrroline-5-carboxylate dehydrogenase: putA.
L-erythro-4-Hydroxyglutamate <=> L-1-Pyrroline-3-hydroxy-5-carboxylate. L-1-Pyrroline-3-hydroxy-5-carboxylate + NADP+ + 2 H2O <=> L-erythro-4-Hydroxyglutamate + NADPH + H+ (R04445, EC 1.2.1.88). Catalysed by RHH-type transcriptional regulator, proline utilization regulon repressor / proline dehydrogenase / delta 1-pyrroline-5-carboxylate dehydrogenase: putA.
L-erythro-4-Hydroxyglutamate <=> L-4-Hydroxyglutamate semialdehyde. L-erythro-4-Hydroxyglutamate + NADH + H+ <=> L-4-Hydroxyglutamate semialdehyde + NAD+ + H2O (R05051, EC 1.2.1.88). Catalysed by RHH-type transcriptional regulator, proline utilization regulon repressor / proline dehydrogenase / delta 1-pyrroline-5-carboxylate dehydrogenase: putA.
Hydroxypyruvate <=> 2-Hydroxy-3-oxopropanoate (R01394, EC 5.3.1.22). Catalysed by hydroxypyruvate isomerase: hyi (ABUW_3309).
Pyruvate <=> (S)-Lactate. (S)-Lactate + 2 Ferricytochrome c <=> Pyruvate + 2 Ferrocytochrome c + 2 H+ (R00196, EC 1.1.2.3). Catalysed by L-lactate dehydrogenase (cytochrome): lldD (ABUW_3812).
Acetate <=> Acetyl adenylate. ATP + Acetate <=> Diphosphate + Acetyl adenylate (R00316, EC 6.2.1.1). Catalysed by acetyl-CoA synthetase: acsA, ABUW_1574, ABUW_3781.
Acetyl adenylate <=> Acetyl-CoA. Acetyl adenylate + CoA <=> AMP + Acetyl-CoA (R00236, EC 6.2.1.1). Catalysed by acetyl-CoA synthetase: acsA, ABUW_1574, ABUW_3781.
Acetaldehyde <=> Acetate. Acetaldehyde + NADP+ + H2O <=> Acetate + NADPH + H+ (R00711, EC 1.2.1.-). Catalysed by aldehyde dehydrogenase: ald1 (ABUW_1621).
Acetaldehyde <=> Phosphonoacetaldehyde. Phosphonoacetaldehyde + H2O <=> Acetaldehyde + Orthophosphate (R00747, EC 3.11.1.1). Catalysed by phosphonoacetaldehyde hydrolase: phnX (ABUW_2480).
(R)-Lactate <=> Methylglyoxal. (R)-Lactate <=> Methylglyoxal + H2O (R09796, EC 4.2.1.130). Catalysed by D-lactate dehydratase / protein deglycase: hchA (ABUW_0732).
Pyruvate <=> Acetyl-CoA. Pyruvate + CoA + NAD+ <=> Acetyl-CoA + CO2 + NADH + H+ (R00209, EC 1.2.1.104). Catalysed by pyruvate dehydrogenase E1 component: aceE (ABUW_0155); dihydrolipoyl dehydrogenase: ABUW_0513, lpdA1, lpdA2; pyruvate dehydrogenase E2 component (dihydrolipoyllysine-residue acetyltransferase): aceF (ABUW_0156), acoC (ABUW_2129).
Pyruvate <=> (R)-Lactate. (R)-Lactate + NAD+ <=> Pyruvate + NADH + H+ (R00704, EC 1.1.1.28). Catalysed by D-lactate dehydrogenase (quinone): dld (ABUW_3811).
Pyruvate <=> L-Cysteine. L-Cysteine + H2O <=> Hydrogen sulfide + Pyruvate + Ammonia (R00782, EC 4.4.1.13). Catalysed by cysteine-S-conjugate beta-lyase: ABUW_0403.
L-Cystine <=> Thiocysteine. L-Cystine + H2O <=> Pyruvate + Ammonia + Thiocysteine (R02408, EC 4.4.1.13). Catalysed by cysteine-S-conjugate beta-lyase: ABUW_0403.
L-Cysteate <=> 3-Sulfopyruvate. L-Cysteate + 2-Oxoglutarate <=> 3-Sulfopyruvate + L-Glutamate (R02433, EC 2.6.1.1). Catalysed by aspartate aminotransferase: aspC.
D-Alanine <=> D-Alanyl-D-alanine. ATP + 2 D-Alanine <=> ADP + Orthophosphate + D-Alanyl-D-alanine (R01150, EC 6.3.2.4). Catalysed by D-alanine-D-alanine ligase: ddlB (ABUW_0148).
Pyruvate <=> Mercaptopyruvate. Mercaptopyruvate + Thioredoxin <=> Hydrogen sulfide + Pyruvate + Thioredoxin disulfide (R03105, EC 2.8.1.2). Catalysed by thiosulfate/3-mercaptopyruvate sulfurtransferase: ABUW_0102.
L-Cysteine <=> D-Cysteine (R00903, EC 5.1.1.10). Catalysed by amino-acid racemase: ABUW_1519.
3-Sulfinylpyruvate <=> 3-Sulfino-L-alanine. 3-Sulfino-L-alanine + 2-Oxoglutarate <=> 3-Sulfinylpyruvate + L-Glutamate (R02619, EC 2.6.1.1). Catalysed by aspartate aminotransferase: aspC.
L-Cysteine + [Enzyme]-cysteine <=> [Enzyme]-S-sulfanylcysteine. [Enzyme]-cysteine + L-Cysteine <=> [Enzyme]-S-sulfanylcysteine + L-Alanine (R07460, EC 2.8.1.7). Catalysed by cysteine desulfurase: iscS (ABUW_2202).
Pyruvate <=> (R)-Lactate. (R)-Lactate + Quinone <=> Pyruvate + Hydroquinone (R11591, EC 1.1.5.12). Catalysed by D-lactate dehydrogenase (quinone): dld.
Mercaptopyruvate <=> L-Cysteine. L-Cysteine + 2-Oxoglutarate <=> Mercaptopyruvate + Glutamate (R00896, EC 2.6.1.1). Catalysed by aspartate aminotransferase: aspC.
Oxaloacetate <=> L-Aspartate. L-Aspartate + H2O + Oxygen <=> Oxaloacetate + Ammonia + Hydrogen peroxide (R00357, EC 1.4.3.16). Catalysed by L-aspartate oxidase: nadB.
2-Oxoglutarate <=> Succinyl-CoA. 2-Oxoglutarate + CoA + NAD+ <=> Succinyl-CoA + CO2 + NADH + H+ (R08549, EC 1.2.1.105). Catalysed by 2-oxoglutarate dehydrogenase E1 component: sucA; dihydrolipoyl dehydrogenase: ABUW_0513, lpdA1, lpdA2; 2-oxoglutarate dehydrogenase E2 component (dihydrolipoamide succinyltransferase): sucB.
D-Glutamate <=> D-Glutamine. D-Glutamine + H2O <=> D-Glutamate + Ammonia (R01579, EC 3.5.1.2, 3.5.1.38). Catalysed by glutaminase: ABUW_2936; glutamin-(asparagin-)ase: aspQ.
L-Glutamine <=> D-Glutamine (R00579, EC 5.1.1.10). Catalysed by amino-acid racemase: ABUW_1519.
Long-chain acyl-[acyl-carrier protein] <=> 5'-Methylthioadenosine. Acyl-[acyl-carrier protein] + S-Adenosyl-L-methionine <=> Acyl-carrier protein + 5'-Methylthioadenosine + N-Acyl-L-homoserine lactone (R08940, EC 2.3.1.184). Catalysed by acyl homoserine lactone synthase: cepI (ABUW_3776).
2-Methylpropanoyl-CoA <=> 2-Methylprop-2-enoyl-CoA. 2-Methylpropanoyl-CoA + Acceptor <=> 2-Methylprop-2-enoyl-CoA + Reduced acceptor (R02661, EC 1.3.8.1, 1.3.8.7). Catalysed by butyryl-CoA dehydrogenase: ABUW_3780; acyl-CoA dehydrogenase: ABUW_0481, ABUW_1850, ABUW_2194, hcaD.
2-Methylprop-2-enoyl-CoA <=> (S)-3-Hydroxyisobutyryl-CoA. 2-Methylprop-2-enoyl-CoA + H2O <=> (S)-3-Hydroxyisobutyryl-CoA (R04224, EC 4.2.1.17). Catalysed by enoyl-CoA hydratase: dcaE, caiD, ABUW_3779; 3-hydroxyacyl-CoA dehydrogenase / enoyl-CoA hydratase / 3-hydroxybutyryl-CoA epimerase: ABUW_0637; 3-hydroxyacyl-CoA dehydrogenase / enoyl-CoA hydratase / 3-hydroxybutyryl-CoA epimerase / enoyl-CoA isomerase: fadB.
(S)-3-Hydroxyisobutyrate <=> (S)-Methylmalonate semialdehyde. (S)-3-Hydroxyisobutyrate + NAD+ <=> (S)-Methylmalonate semialdehyde + NADH + H+ (R05066, EC 1.1.1.31). Catalysed by 3-hydroxyisobutyrate dehydrogenase: mmsB (ABUW_3782).
(S)-Methylmalonate semialdehyde <=> Propanoyl-CoA. (S)-Methylmalonate semialdehyde + CoA + NAD+ <=> Propanoyl-CoA + CO2 + NADH + H+ (R00935, EC 1.2.1.27). Catalysed by malonate-semialdehyde dehydrogenase (acetylating) / methylmalonate-semialdehyde dehydrogenase: mmsA2, mmsA1.

The pathway described above: Metabolic pathways - Acinetobacter baumannii AB5075-UW
KEGG pathway aban01100
